AGORA2 Acinetobacter baumannii IS 143: Lipopolysaccharide biosynthesis
Organism: Acinetobacter baumannii IS 143
30 reactions and 11 genes.

1. 3-deoxy-D-manno-octulosonic-acid 8-phosphate synthease, reversible (KDOPSr), EC 2.5.1.55
   D-Arabinose 5-phosphate + H2O + Phosphoenolpyruvate <-> 3-Deoxy-D-manno-octulosonate 8-phosphate + phosphate  (cytosol)
   Genes: ACINIS143_RS14930

2. 3-deoxy-manno-octulosonate-8-phosphatase (KDOPP), EC 3.1.3.45
   H2O + 3-Deoxy-D-manno-octulosonate 8-phosphate -> 3-Deoxy-D-manno-2-octulosonate + phosphate  (cytosol)
   Genes: ACINIS143_RS11130

3. 3-deoxy-manno-octulosonate cytidylyltransferase (KDOCT2), EC 2.7.7.38
   CTP + 3-Deoxy-D-manno-2-octulosonate -> CMP-3-deoxy-D-manno-octulosonate + Diphosphate  (cytosol)
   Genes: ACINIS143_RS16510

4. 3-deoxy-D-manno-octulosonic acid transferase (CDOSKT), EC 2.4.99.13
   CMP-3-deoxy-D-manno-octulosonate + KDO-lipid IV(A) <-> CMP + H+ + KDO(2)-lipid IV(A)  (cytosol)

5. Endotoxin Synthesis (lauroyl transferase) (EDTXS1), EC 2.3.1.-
   Dodecanoyl-ACP (n-C12:0ACP) + KDO(2)-lipid IV(A) -> acyl carrier protein + KDO(2)-lipid IV(A) with laurate  (cytosol)
   Genes: ACINIS143_RS11210 or ACINIS143_RS17530 or ACINIS143_RS20080

6. Endotoxin Synthesis (myristoyl transferase) (EDTXS2), EC 2.3.1.-
   KDO(2)-lipid IV(A) with laurate + Myristoyl-ACP (n-C14:0ACP) -> acyl carrier protein + KDO(2)-lipid (A)  (cytosol)

7. heptosyltransferase I (LPS core synthesis) (HEPT1), EC 2.4.1.-
   ADP-L-glycero-D-manno-heptose + KDO(2)-lipid (A) -> ADP + H+ + heptosyl-kdo2-lipidA  (cytosol)

8. heptosyltransferase II (LPS core synthesis) (HEPT2), EC 2.4.1.-
   ADP-L-glycero-D-manno-heptose + heptosyl-kdo2-lipidA -> ADP + H+ + heptosyl-heptosyl-kdo2-lipidA  (cytosol)

9. LPS heptose kinase I (LPS core synthesis) (HEPK1), EC 2.7.1.166
   ATP + heptosyl-heptosyl-kdo2-lipidA -> ADP + H+ + phospho-heptosyl-heptosyl-kdo2-lipidA  (cytosol)

10. heptosyltransferase III (LPS core synthesis) (HEPT3), EC 2.4.1.-
   ADP-L-glycero-D-manno-heptose + phospho-heptosyl-heptosyl-kdo2-lipidA -> ADP + H+ + heptosyl-phospho-heptosyl-heptosyl-kdo2-lipidA  (cytosol)

11. LPS heptose kinase II (LPS core synthesis) (HEPK2), EC 2.7.1.167
   ATP + heptosyl-phospho-heptosyl-heptosyl-kdo2-lipidA -> ADP + H+ + phospho-heptosyl-phospho-heptosyl-heptosyl-kdo2-lipidA  (cytosol)

12. 3-deoxy-D-manno-octulosonic acid transferase III (LPS core biosynthesis) (MOAT3C), EC 2.4.99.12
   CMP-3-deoxy-D-manno-octulosonate + phospho-heptosyl-phospho-heptosyl-heptosyl-kdo2-lipidA -> CMP + H+ + kdo-phospho-heptosyl-phospho-heptosyl-heptosyl-kdo2-lipidA  (cytosol)

13. rhamnosyltransferase I (LPS core biosynthesis) (RHAT1), EC 2.4.1.-
   dTDP-L-rhamnose + kdo-phospho-heptosyl-phospho-heptosyl-heptosyl-kdo2-lipidA -> dTDP + H+ + inner core oligosaccharide lipid A (E coli)  (cytosol)

14. glucosyltransferase I (LPS core synthesis) (GLCTR1), EC 2.4.1.-
   inner core oligosaccharide lipid A (E coli) + UDPglucose -> glucosyl-inner core oligosaccharide lipid A + H+ + UDP  (cytosol)

15. galactosyltransferase I (LPS core synthesis) (GALT1), EC 2.4.1.-
   glucosyl-inner core oligosaccharide lipid A + UDPglucose -> galactosyl-glucosyl-inner core oligosaccharide lipid A + H+ + UDP  (cytosol)

16. glucosyltransferase II (LPS core synthesis) (GLCTR2), EC 2.4.1.-
   galactosyl-glucosyl-inner core oligosaccharide lipid A + UDPglucose -> glucosyl-galactosyl-glucosyl-inner core oligosaccharide lipid A + H+ + UDP  (cytosol)

17. glucosyltransferase III (LPS core synthesis) (GLCTR3), EC 2.4.1.-
   glucosyl-galactosyl-glucosyl-inner core oligosaccharide lipid A + UDPglucose -> glucosyl-glucosyl-galactosyl-glucosyl-inner core oligosaccharide lipid A + H+ + UDP  (cytosol)

18. heptosyltransferase IV (LPS core synthesis) (HEPT4), EC 2.4.1.56
   ADP-L-glycero-D-manno-heptose + glucosyl-glucosyl-galactosyl-glucosyl-inner core oligosaccharide lipid A -> ADP + core oligosaccharide lipid A + H+  (cytosol)

19. 3-deoxy-D-manno-octulosonic acid transferase (MOAT), EC 2.4.99.12
   CMP-3-deoxy-D-manno-octulosonate + 2,3,23-Tetrakis(beta-hydroxymyristoyl)-D-glucosaminyl-1,6-beta-D-glucosamine 1,4-bisphosphate -> CMP + H+ + KDO-lipid IV(A)  (cytosol)

20. sedoheptulose 7-phosphate isomerase (reversible) (S7PIr), EC 5.3.1.-
   Sedoheptulose 7-phosphate <-> D-Glycero-D-manno-heptose 7-phosphate  (cytosol)

21. D-glycero-D-manno-heptose 7-phosphate kinase (GMHEPK), EC 2.7.1.167, 2.7.7.70
   ATP + D-Glycero-D-manno-heptose 7-phosphate -> ADP + D-Glycero-D-manno-heptose 1,7-bisphosphate + H+  (cytosol)

22. D-glycero-D-manno-heptose 1,7-bisphosphate phosphatase (GMHEPPA), EC 3.1.3.82, 3.1.3.83
   D-Glycero-D-manno-heptose 1,7-bisphosphate + H2O -> D-Glycero-D-manno-heptose 1-phosphate + phosphate  (cytosol)

23. D-glycero-D-manno-hepose 1-phosphate adenyltransferase (GMHEPAT), EC 2.7.1.167, 2.7.7.70
   ATP + D-Glycero-D-manno-heptose 1-phosphate + H+ -> ADP-D-glycero-D-manno-heptose + Diphosphate  (cytosol)

24. ADP-D-glycero-D-manno-heptose epimerase (AGMHE), EC 5.1.3.20
   ADP-D-glycero-D-manno-heptose -> ADP-L-glycero-D-manno-heptose  (cytosol)

25. dTDP-4-dehydrorhamnose reductase, reversible (TDPDRRr), EC 1.1.1.133
   dTDP-4-dehydro-6-deoxy-L-mannose(2-) + H+ + NADPH <-> dTDP-L-rhamnose + NADP+  (cytosol)

26. UDP-3-O-acetylglucosamine deacetylase (UHGADA), EC 3.5.1.108
   H2O + UDP-3-O-(3-hydroxytetradecanoyl)-N-acetylglucosamine -> Acetate + UDP-3-O-(3-hydroxytetradecanoyl)-D-glucosamine  (cytosol)
   Genes: ACINIS143_RS19190

27. UDP-3-O-(3-hydroxymyristoyl)glucosamine acyltransferase (U23GAAT), EC 2.3.1.191
   (R)-3-Hydroxytetradecanoyl-[acyl-carrier protein] + UDP-3-O-(3-hydroxytetradecanoyl)-D-glucosamine -> acyl carrier protein + H+ + UDP-2,3-bis(3-hydroxytetradecanoyl)glucosamine  (cytosol)
   Genes: ACINIS143_RS09475

28. Lipid A disaccaride synthase (LPADSS), EC 2.4.1.182
   2,3-Bis(3-hydroxytetradecanoyl)-beta-D-glucosaminyl 1-phosphate + UDP-2,3-bis(3-hydroxytetradecanoyl)glucosamine -> H+ + Lipid A Disaccharide + UDP  (cytosol)
   Genes: ACINIS143_RS16055

29. Tetraacyldisaccharide 4kinase (TDSK), EC 2.7.1.130
   ATP + Lipid A Disaccharide -> ADP + H+ + 2,3,23-Tetrakis(beta-hydroxymyristoyl)-D-glucosaminyl-1,6-beta-D-glucosamine 1,4-bisphosphate  (cytosol)
   Genes: ACINIS143_RS16515

30. UDP-sugar hydrolase (USHD), EC 3.6.1.45
   H2O + UDP-2,3-bis(3-hydroxytetradecanoyl)glucosamine -> 2 H+ + 2,3-Bis(3-hydroxytetradecanoyl)-beta-D-glucosaminyl 1-phosphate + UMP  (cytosol)
   Genes: ACINIS143_RS08325

Genes: ACINIS143_RS11210, ACINIS143_RS17530, ACINIS143_RS20080, ACINIS143_RS16510, ACINIS143_RS11130, ACINIS143_RS14930, ACINIS143_RS16055, ACINIS143_RS16515, ACINIS143_RS09475, ACINIS143_RS19190, ACINIS143_RS08325